modelseed (mishakula-group/BioEMMA_article): genome-scale metabolic model of an organism or community that the file does not name
File modelseed.sbml in the GitHub repository mishakula-group/BioEMMA_article.
kbase_compartment_data_c0: {'pH': 7, 'potential': 0, 'compartmentIndex': '0'}
kbase_compartment_data_e0: {'pH': 7, 'potential': 0, 'compartmentIndex': '0'}

The model has 1779 reactions, 1467 metabolites and 1322 genes. Metabolites by compartment: cytosol 1297, extracellular 170.
The model file names no subsystems; reactions are grouped by the subsystem or pathway that their identifiers have in BiGG, VMH, KEGG or MetaCyc, so a group may be only a fragment of its pathway.

Subsystems (reactions, genes):
- Reactions with no subsystem: 409, 295
- Transport: 207, 328
- Exchange and demand reactions: 175, 0
- Purine metabolism: 93, 72
- Pyrimidine metabolism: 79, 52
- Fatty acid biosynthesis: 35, 13
- Arginine and proline metabolism: 33, 30
- Glycine, serine and threonine metabolism: 29, 35
- Pentose and glucuronate interconversions: 25, 25
- Porphyrin and chlorophyll metabolism: 25, 21
- Cysteine and methionine metabolism: 23, 17
- Fructose and mannose metabolism: 22, 19
- Phenylalanine metabolism: 22, 32
- Phenylalanine, tyrosine and tryptophan biosynthesis: 22, 18
- Glycolysis / Gluconeogenesis: 19, 39
- Alanine, aspartate and glutamate metabolism: 19, 26
- Amino sugar and nucleotide sugar metabolism: 19, 17
- Lipopolysaccharide biosynthesis: 19, 17
- Pentose phosphate pathway: 19, 20
- Nicotinate and nicotinamide metabolism: 18, 20
- Galactose metabolism: 18, 23
- Folate biosynthesis: 17, 14
- Ubiquinone and other terpenoid-quinone biosynthesis: 17, 18
- Propanoate metabolism: 15, 25
- Glyoxylate and dicarboxylate metabolism: 15, 25
- Fatty acid elongation: 14, 7
- Pyruvate metabolism: 13, 20
- Starch and sucrose metabolism: 13, 12
- Vitamin B6 metabolism: 13, 15
- Pantothenate and CoA biosynthesis: 13, 10
- Lysine biosynthesis: 12, 9
- Terpenoid backbone biosynthesis: 12, 8
- Citrate cycle (TCA cycle): 11, 14
- Riboflavin metabolism: 11, 8
- Valine, leucine and isoleucine biosynthesis: 11, 14
- Histidine metabolism: 10, 8
- Fatty Acid Degradation: 10, 8
- biotin biosynthesis I: 10, 7
- Thiamine metabolism: 9, 7
- Glutathione metabolism: 8, 13
- superpathway of chorismate metabolism: 8, 6
- One carbon pool by folate: 8, 7
- Nitrogen metabolism: 8, 8
- Valine, leucine and isoleucine degradation: 8, 6
- Biotin metabolism: 8, 7
- Peptidoglycan biosynthesis: 7, 5
- molybdenum cofactor biosynthesis: 7, 6
- Streptomycin biosynthesis: 6, 8
- Methane metabolism: 6, 10
- Glycerophospholipid metabolism: 6, 8
- Ascorbate and aldarate metabolism: 6, 4
- Lysine degradation: 4, 6
- Carbon fixation in photosynthetic organisms: 4, 5
- Sulfur metabolism: 4, 7
- enterobacterial common antigen biosynthesis: 4, 4
- L-carnitine degradation I: 3, 3
- Glycerolipid metabolism: 3, 7
- Taurine and hypotaurine metabolism: 3, 5
- L-idonate degradation: 3, 2
- Butanoate metabolism: 3, 5
- Tryptophan metabolism: 3, 2
- D-Glutamine and D-glutamate metabolism: 3, 3
- Phosphonate and phosphinate metabolism: 3, 6
- 6-hydroxymethyl-dihydropterin diphosphate biosynthesis II (Methanocaldococcus): 3, 0
- Biosynthesis of siderophore group nonribosomal peptides: 2, 2
- glycerol-3-phosphate to cytochrome bo oxidase electron transfer: 2, 4
- Lipid A-core biosynthesis (E. coli K-12): 2, 2
- 2-deoxy-D-glucose 6-phosphate degradation: 2, 2
- Inositol phosphate metabolism: 2, 1
- ketogluconate metabolism: 2, 2
- Aminobenzoate degradation: 2, 2
- Carbon fixation pathways in prokaryotes: 2, 5
- Lipoic acid metabolism: 2, 1
- fructoselysine and psicoselysine degradation: 2, 2
- adenosylcobalamin biosynthesis II (aerobic): 2, 1
- D-Alanine metabolism: 2, 4
- aerobic respiration I (cytochrome c): 2, 11
- beta-Alanine metabolism: 2, 2
- long-chain fatty acid activation: 2, 1
- superpathway of fucose and rhamnose degradation: 2, 2
- thiazole biosynthesis II (aerobic bacteria): 2, 2
- bis(guanylyl molybdenum cofactor) biosynthesis: 2, 1
- superpathway of fatty acid biosynthesis II (plant): 2, 0
- Benzoate degradation: 1, 1
- S-adenosyl-L-methionine cycle I: 1, 1
- superpathway of (Kdo)2-lipid A biosynthesis: 1, 2
- (aminomethyl)phosphonate degradation: 1, 1
- D-arabinose degradation II: 1, 1
- spermine and spermidine degradation I: 1, 1
- sporopollenin precursors biosynthesis: 1, 1
- Cyanoamino acid metabolism: 1, 1
- mixed acid fermentation: 1, 6
- L-lysine biosynthesis I: 1, 1
- glycerol degradation I: 1, 1
- superpathway of phospholipid biosynthesis I (bacteria): 1, 1
- superoxide radicals degradation: 1, 3
- TCA cycle VII (acetate-producers): 1, 1
- glucose and glucose-1-phosphate degradation: 1, 2
- Butirosin and neomycin biosynthesis: 1, 1
- Aminoacyl-tRNA biosynthesis: 1, 1
- Tyrosine metabolism: 1, 1
- rubber biosynthesis: 1, 1
- glycerol degradation V: 1, 4
- formaldehyde oxidation II (glutathione-dependent): 1, 1
- heterolactic fermentation: 1, 1
- ATP biosynthesis: 1, 9
- superpathway of methylglyoxal degradation: 1, 2
- vancomycin resistance I: 1, 1
- Biosynthesis of unsaturated fatty acids: 1, 1
- ophiobolin F biosynthesis: 1, 1
- oxalate degradation II: 1, 1
- phenylmercury acetate degradation: 1, 1
- Selenocompound metabolism: 1, 1
- L-methionine salvage from L-homocysteine: 1, 1
- pyruvate to cytochrome bo oxidase electron transfer: 1, 1
- Styrene degradation: 1, 1
- L-ascorbate degradation I (bacterial, anaerobic): 1, 3
- trehalose biosynthesis I: 1, 1
- superpathway of histidine, purine, and pyrimidine biosynthesis: 1, 1
- 9-decynoate biosynthesis: 1, 2
- muropeptide degradation: 1, 1
- sedoheptulose bisphosphate bypass: 1, 1
- superpathway of purine nucleotides de novo biosynthesis II: 1, 1
- pentose phosphate pathway (oxidative branch) I: 1, 1
- beta-alanine biosynthesis II: 1, 1
- aminopropanol phosphate biosynthesis II: 1, 1
- thiamine diphosphate biosynthesis I (E. coli): 1, 1
- cytidylyl molybdenum cofactor biosynthesis: 1, 1
- prenylated FMNH2 biosynthesis: 1, 1
- biotin biosynthesis II: 1, 1
- thiazole biosynthesis I (facultative anaerobic bacteria): 1, 1
- guanylyl molybdenum cofactor biosynthesis: 1, 1
- pyruvate fermentation to acetate and lactate I: 1, 3
- arsenic detoxification (yeast): 1, 3
- methylerythritol phosphate pathway I: 1, 1
- lipoate biosynthesis and incorporation III (Bacillus): 1, 1
- glycogen degradation I: 1, 2
- L-lysine degradation VII: 1, 0
- fatty acid elongation -- saturated: 1, 0

Biomass reaction GramNegativeBiomass: 0.031 DNA + 0.563 Protein + 0.21 mRNA + 0.00280458 CoA + 0.00280458 ACP + 0.00280458 NAD + 0.00280458 NADP + 0.00280458 K+ + 0.00280458 Mg + 0.00280458 fe3 + 0.00280458 Ca2+ + 0.00280458 Cl- + 0.00280458 Co2+ + 0.00280458 Cu2+ + 0.00280458 FAD + 0.00280458 Fe2+ + 0.00280458 Mn2+ + 0.00280458 Sulfate + 0.00280458 Zn2+ + 0.00280458 Pyridoxal phosphate + 0.00280458 Riboflavin + 0.00280458 S-Adenosyl-L-methionine + 0.00280458 10-Formyltetrahydrofolate + 0.00280458 Tetrahydrofolate + 0.00280458 5-Methyltetrahydrofolate + 0.00280458 GSH + 0.00280458 Heme + 0.00280458 Siroheme + 0.00280458 Spermidine + 0.00280458 Putrescine + 0.00280458 TPP + 0.00280458 Ubiquinone-8 + 0.00280458 2-Demethylmenaquinone 8 + 0.00280458 Menaquinone 8 + 0.00280458 Calomide + 0.00280458 BIOT + 0.00280458 UDP-N-acetylglucosamine + 0.00280458 FMN + 0.0311018 Stearoylcardiolipin (B. subtilis) + 0.0311018 Phosphatidylglycerol dioctadecanoyl + 0.0311018 phosphatidylethanolamine dioctadecanoyl + 0.0250024 core oligosaccharide lipid A + 0.0250024 Bactoprenyl diphosphate + 0.0250024 Peptidoglycan polymer (n subunits) + 40 ATP + 40 H2O => 0.00280458 apo-ACP + 39.9972 Phosphate + 0.00280458 Dimethylbenzimidazole + 0.00280458 Cobinamide + 0.0250024 Peptidoglycan polymer (n-1 subunits) + 40 ADP + 40 H+ + Biomass